Cardiolipin Biosynthesis CL(15:0/18:0/20:1(11Z)/20:4(8Z,11Z,14Z,17Z)) (SMP0097991, PW099014)

Organism: Drosophila melanogaster
Category: Metabolite Pathway / Metabolic

Description
Cardiolipin (CL) is an important component of the inner mitochondrial membrane where it constitutes about 20% of the total lipid composition. It is essential for the optimal function of numerous enzymes that are involved in mitochondrial energy metabolism (Wikipedia). Cardiolipin biosynthesis occurs mainly in the mitochondria, but there also exists an alternative synthesis route for CDP-diacylglycerol that takes place in the endoplasmic reticulum. This second route may supplement this pathway. All membrane-localized enzymes are coloured dark green in the image. First, dihydroxyacetone phosphate (or glycerone phosphate) from glycolysis is used by the cytosolic enzyme glycerol-3-phosphate dehydrogenase [NAD(+)] to synthesize sn-glycerol 3-phosphate. Second, the mitochondrial outer membrane enzyme glycerol-3-phosphate acyltransferase esterifies an acyl-group to the sn-1 position of sn-glycerol 3-phosphate to form 1-acyl-sn-glycerol 3-phosphate (lysophosphatidic acid or LPA). Third, the enzyme 1-acyl-sn-glycerol-3-phosphate acyltransferase converts LPA into phosphatidic acid (PA or 1,2-diacyl-sn-glycerol 3-phosphate) by esterifying an acyl-group to the sn-2 position of the glycerol backbone. PA is then transferred to the inner mitochondrial membrane to continue cardiolipin synthesis. Fourth, magnesium-dependent phosphatidate cytidylyltransferase catalyzes the conversion of PA into CDP-diacylglycerol. Fifth, CDP-diacylglycerol--glycerol-3-phosphate 3-phosphatidyltransferase synthesizes phosphatidylglycerophosphate (PGP). Sixth, phosphatidylglycerophosphatase and protein-tyrosine phosphatase dephosphorylates PGP to form phosphatidylglycerol (PG). Last, cardiolipin synthase catalyzes the synthesis of cardiolipin by transferring a phosphatidyl group from a second CDP-diacylglycerol to PG. It requires a divalent metal cation cofactor.

Proteins
Phosphatidate cytidylyltransferase (CdsA-RA, B6IDT4); BcDNA.GH07066 (mino, Q9Y137); 1-acyl-sn-glycerol-3-phosphate acyltransferase (Agpat1, Q9VYJ4); Glycerol-3-phosphate dehydrogenase [NAD(+)], cytoplasmic (Gpdh, Q9VML0); CDP-diacylglycerol--glycerol-3-phosphate 3-phosphatidyltransferase (PL D, Q9VE36); Phosphatidylglycerophosphatase and protein-tyrosine phosphatase 1 (PTPMT1, Q9VCI6); Probable cardiolipin synthase (CMP-forming) (CLS, Q9VBN4)

Metabolites
CDP-DG(15:0/18:0); CDP-DG(20:1(11Z)/20:4(8Z,11Z,14Z,17Z)); CL(15:0/18:0/20:1(11Z)/20:4(8Z,11Z,14Z,17Z)); Coenzyme A; Cytidine monophosphate; Cytidine triphosphate; Dihydroxyacetone phosphate; Glycerol 3-phosphate; Hydrogen Ion; LPA(15:0/0:0); NAD; NADH; PA(15:0/18:0); PG(15:0/18:0); PGP(15:0/18:0); Pentadecanoyl-CoA; Phosphate; Pyrophosphate; Stearoyl-CoA; Water

Reactions and transport
1. NADH + Dihydroxyacetone phosphate + Hydrogen Ion => NAD + Glycerol 3-phosphate; enzyme: Glycerol-3-phosphate dehydrogenase [NAD(+)], cytoplasmic (Gpdh)
2. Pentadecanoyl-CoA + Glycerol 3-phosphate => Coenzyme A + LPA(15:0/0:0); enzyme: BcDNA.GH07066 (mino)
3. Stearoyl-CoA + LPA(15:0/0:0) => PA(15:0/18:0) + Coenzyme A; enzyme: 1-acyl-sn-glycerol-3-phosphate acyltransferase (Agpat1)
4. Transport: PA(15:0/18:0) [Mitochondrial Outer Membrane] => PA(15:0/18:0) [Mitochondrial Inner Membrane]
5. PA(15:0/18:0) + Cytidine triphosphate => CDP-DG(15:0/18:0) + Pyrophosphate; enzyme: Phosphatidate cytidylyltransferase (CdsA-RA); EC 2.7.7.41
6. CDP-DG(15:0/18:0) + Glycerol 3-phosphate => Cytidine monophosphate + PGP(15:0/18:0); enzyme: CDP-diacylglycerol--glycerol-3-phosphate 3-phosphatidyltransferase (PL D); EC 2.7.8.5
7. Water + PGP(15:0/18:0) => PG(15:0/18:0) + Phosphate; enzyme: Phosphatidylglycerophosphatase and protein-tyrosine phosphatase 1 (PTPMT1)
8. CDP-DG(20:1(11Z)/20:4(8Z,11Z,14Z,17Z)) + PG(15:0/18:0) => Cytidine monophosphate + CL(15:0/18:0/20:1(11Z)/20:4(8Z,11Z,14Z,17Z)); enzyme: Probable cardiolipin synthase (CMP-forming) (CLS)

Linked pathways
Glycolysis via Dihydroxyacetone phosphate

References
PMID 21676256, PMID 22409430, PMID 21985965, PMID 10731132, PMID 12537568, PMID 12537572